AGORA2 Bacillus cereus BAG5X1 1: Transport, extracellular (part 1 of 2)
Organism: Bacillus cereus BAG5X1 1
182 reactions and 241 genes.

- 2-Hydroxyphenylacetate [extracellular space] + H+ [extracellular space] <-> 2-Hydroxyphenylacetate [cytosol] + H+ [cytosol]. 2-Hydroxyphenylacetate transport in via proton symport reversible, no gene assigned.
- 2-Oxobutanoate [extracellular space] + H+ [extracellular space] <-> 2-Oxobutanoate [cytosol] + H+ [cytosol]. 2-Oxobutanoate transport via proton symport, reversible, no gene assigned.
- 5-Aminosalicylic Acid (Mesalamine) [extracellular space] <-> 5-Aminosalicylic Acid (Mesalamine) [cytosol]. 5-aminosalicylic acid permease, no gene assigned.
- 5-Fluorouracil [extracellular space] <-> 5-Fluorouracil [cytosol]. 5-Fluorouracil transport via Faciliated Diffusion, encoded by 1053189.3.976.peg.
- 4-Aminobutanoate [extracellular space] + H+ [extracellular space] <-> 4-Aminobutanoate [cytosol] + H+ [cytosol]. Transport of 4-Aminobutyrate  via Proton Symport, Reversible, encoded by IEE_RS21460.
- N-Acetyl-5-Aminosalicylic Acid [cytosol] <-> N-Acetyl-5-Aminosalicylic Acid [extracellular space]. N-Acetyl-5-Aminosalicylic Acid permease, no gene assigned.
- Acetoacetate [extracellular space] + H+ [extracellular space] <-> Acetoacetate [cytosol] + H+ [cytosol]. Acetoacetate Transport via Proton Symport, encoded by IEE_RS10495.
- Acetaldehyde [extracellular space] <-> Acetaldehyde [cytosol]. Acetaldehyde Reversible Transport, no gene assigned.
- N-acetyl-D-glucosamine [extracellular space] + Phosphoenolpyruvate [cytosol] -> N-acetyl-D-glucosamine 6-phosphate(2-) [cytosol] + Pyruvate [cytosol]. N-Acetyl-D-glucosamine transport via PEP:Pyr PTS (EC 2.7.1.69), encoded by IEE_RS23445 and IEE_RS07060 and IEE_RS23445 and unknown gene.
- H+ [extracellular space] + Pyruvate [extracellular space] <-> H+ [cytosol] + Pyruvate [cytosol]. Transport of Pyruvate Reversible via Proton Symport, no gene assigned.
- N-Acetylisoniazid [cytosol] <-> N-Acetylisoniazid [extracellular space]. N-Acetylisoniazid permease, no gene assigned.
- (R)-Acetoin [extracellular space] <-> (R)-Acetoin [cytosol]. R acetoin diffusion, no gene assigned.
- Acetate [extracellular space] <-> Acetate [cytosol]. acetate transporter, no gene assigned.
- Adenosine [extracellular space] + H+ [extracellular space] <-> Adenosine [cytosol] + H+ [cytosol]. Adenosine Transport Cnt3, no gene assigned.
- Adenosylcobalamin [extracellular space] + ATP [cytosol] + H2O [cytosol] -> Adenosylcobalamin [cytosol] + ADP [cytosol] + H+ [cytosol] + phosphate [cytosol]. Adenosylcobalamin transport via ABC system, encoded by 1053189.3.1091_54.peg.
- L-alanyl-L-aspartate [extracellular space] + ATP [cytosol] + H2O [cytosol] -> ADP [cytosol] + L-alanyl-L-aspartate [cytosol] + H+ [cytosol] + phosphate [cytosol]. L-alanyl-L-aspartate transport via ABC system, encoded by (IEE_RS24790 or IEE_RS24565 or IEE_RS20035 or IEE_RS21375) or (IEE_RS20045 or IEE_RS21385 or IEE_RS24575 or IEE_RS24800 or IEE_RS15020 or IEE_RS21875 or IEE_RS14515) or (IEE_RS24570 or IEE_RS21380 or IEE_RS24795 or IEE_RS20040) or (IEE_RS24785 or IEE_RS09450 or IEE_RS24585 or IEE_RS09445 or IEE_RS12540 or IEE_RS12330 or IEE_RS27555 or IEE_RS15925 or IEE_RS09440 or IEE_RS21395 or IEE_RS24755 or IEE_RS24760 or IEE_RS20055 or IEE_RS24590 or IEE_RS21680 or IEE_RS16745).
- L-alanyl-L-glutamine [extracellular space] + ATP [cytosol] + H2O [cytosol] -> ADP [cytosol] + L-alanyl-L-glutamine [cytosol] + H+ [cytosol] + phosphate [cytosol]. L-alanyl-L-glutamine transport via ABC system, encoded by (IEE_RS21375 or IEE_RS24790 or IEE_RS20035 or IEE_RS24565) or (IEE_RS21875 or IEE_RS14515 or IEE_RS15020 or IEE_RS24800 or IEE_RS24575 or IEE_RS21385 or IEE_RS20045) or (IEE_RS24570 or IEE_RS24795 or IEE_RS20040 or IEE_RS21380) or (IEE_RS15925 or IEE_RS12330 or IEE_RS27555 or IEE_RS24755 or IEE_RS21395 or IEE_RS09440 or IEE_RS24585 or IEE_RS09450 or IEE_RS24785 or IEE_RS12540 or IEE_RS09445 or IEE_RS16745 or IEE_RS21680 or IEE_RS20055 or IEE_RS24760 or IEE_RS24590).
- L-alanyl-L-glutamate [extracellular space] + ATP [cytosol] + H2O [cytosol] -> ADP [cytosol] + L-alanyl-L-glutamate [cytosol] + H+ [cytosol] + phosphate [cytosol]. L-alanyl-L-glutamate transport via ABC system, encoded by (IEE_RS24790 or IEE_RS20035 or IEE_RS24565 or IEE_RS21375) or (IEE_RS20045 or IEE_RS21385 or IEE_RS24575 or IEE_RS24800 or IEE_RS15020 or IEE_RS21875 or IEE_RS14515) or (IEE_RS24570 or IEE_RS20040 or IEE_RS24795 or IEE_RS21380) or (IEE_RS21680 or IEE_RS16745 or IEE_RS24760 or IEE_RS20055 or IEE_RS24590 or IEE_RS12330 or IEE_RS27555 or IEE_RS15925 or IEE_RS09440 or IEE_RS21395 or IEE_RS24755 or IEE_RS24585 or IEE_RS24785 or IEE_RS09450 or IEE_RS09445 or IEE_RS12540).
- L-alanylglycine [extracellular space] + ATP [cytosol] + H2O [cytosol] -> ADP [cytosol] + L-alanylglycine [cytosol] + H+ [cytosol] + phosphate [cytosol]. L-alanylglycine transport via ABC system, encoded by (IEE_RS24790 or IEE_RS24565 or IEE_RS20035 or IEE_RS21375) or (IEE_RS15020 or IEE_RS24575 or IEE_RS24800 or IEE_RS21875 or IEE_RS14515 or IEE_RS21385 or IEE_RS20045) or (IEE_RS24570 or IEE_RS24795 or IEE_RS20040 or IEE_RS21380) or (IEE_RS21395 or IEE_RS09440 or IEE_RS24755 or IEE_RS27555 or IEE_RS12330 or IEE_RS15925 or IEE_RS09445 or IEE_RS12540 or IEE_RS09450 or IEE_RS24785 or IEE_RS24585 or IEE_RS21680 or IEE_RS16745 or IEE_RS24590 or IEE_RS20055 or IEE_RS24760).
- L-alanyl-L-histidine [extracellular space] + ATP [cytosol] + H2O [cytosol] -> ADP [cytosol] + L-alanyl-L-histidine [cytosol] + H+ [cytosol] + phosphate [cytosol]. L-alanyl-L-histidine transport via ABC system, encoded by (IEE_RS21375 or IEE_RS24790 or IEE_RS24565 or IEE_RS20035) or (IEE_RS14515 or IEE_RS21875 or IEE_RS15020 or IEE_RS24800 or IEE_RS24575 or IEE_RS21385 or IEE_RS20045) or (IEE_RS24570 or IEE_RS20040 or IEE_RS24795 or IEE_RS21380) or (IEE_RS24760 or IEE_RS20055 or IEE_RS24590 or IEE_RS16745 or IEE_RS21680 or IEE_RS24585 or IEE_RS24785 or IEE_RS09450 or IEE_RS12540 or IEE_RS09445 or IEE_RS15925 or IEE_RS12330 or IEE_RS27555 or IEE_RS21395 or IEE_RS09440 or IEE_RS24755).
- L-alanyl-L-leucine [extracellular space] + ATP [cytosol] + H2O [cytosol] -> ADP [cytosol] + L-alanyl-L-leucine [cytosol] + H+ [cytosol] + phosphate [cytosol]. L-alanyl-L-leucine transport via ABC system, encoded by (IEE_RS24565 or IEE_RS24790 or IEE_RS20035 or IEE_RS21375) or (IEE_RS15020 or IEE_RS24800 or IEE_RS24575 or IEE_RS14515 or IEE_RS21875 or IEE_RS21385 or IEE_RS20045) or (IEE_RS21380 or IEE_RS24795 or IEE_RS20040 or IEE_RS24570) or (IEE_RS15925 or IEE_RS27555 or IEE_RS12330 or IEE_RS09440 or IEE_RS21395 or IEE_RS24755 or IEE_RS09450 or IEE_RS24785 or IEE_RS24585 or IEE_RS12540 or IEE_RS09445 or IEE_RS16745 or IEE_RS21680 or IEE_RS24760 or IEE_RS20055 or IEE_RS24590).
- L-alanine [extracellular space] <-> L-alanine [cytosol]. Transport of Alanine via Pat4, encoded by 1053189.3.4605.peg.
- L-alanyl-L-threonine [extracellular space] + ATP [cytosol] + H2O [cytosol] -> ADP [cytosol] + L-alanyl-L-threonine [cytosol] + H+ [cytosol] + phosphate [cytosol]. L-alanyl-L-threonine transport via ABC system, encoded by (IEE_RS24565 or IEE_RS24790 or IEE_RS20035 or IEE_RS21375) or (IEE_RS14515 or IEE_RS21875 or IEE_RS24575 or IEE_RS24800 or IEE_RS15020 or IEE_RS20045 or IEE_RS21385) or (IEE_RS24570 or IEE_RS21380 or IEE_RS24795 or IEE_RS20040) or (IEE_RS21680 or IEE_RS16745 or IEE_RS24760 or IEE_RS20055 or IEE_RS24590 or IEE_RS27555 or IEE_RS12330 or IEE_RS15925 or IEE_RS24755 or IEE_RS21395 or IEE_RS09440 or IEE_RS24585 or IEE_RS24785 or IEE_RS09450 or IEE_RS09445 or IEE_RS12540).
- L-alanine [extracellular space] + Sodium [extracellular space] -> L-alanine [cytosol] + Sodium [cytosol]. Alanine-Sodium Symporter, encoded by IEE_RS02100 or IEE_RS12625 or IEE_RS22750 or IEE_RS02040 or IEE_RS02045.
- Arbutin [extracellular space] + Phosphoenolpyruvate [cytosol] -> Arbutin 6-phosphate [cytosol] + Pyruvate [cytosol]. arbutin transport via PEP:Pyr PTS, encoded by IEE_RS03325 and IEE_RS07060 and IEE_RS03325 and unknown gene and IEE_RS03325.
- L-arabinose [extracellular space] + ATP [cytosol] + H2O [cytosol] -> ADP [cytosol] + L-arabinose [cytosol] + H+ [cytosol] + phosphate [cytosol]. L-arabinose transport via ABC system (EC 3.6.3.17), encoded by IEE_RS16110 or IEE_RS11815.
- L-arginine [extracellular space] + H+ [extracellular space] -> L-arginine [cytosol] + H+ [cytosol]. L arginine transport in via proton symport, encoded by IEE_RS22445 or IEE_RS10510 or IEE_RS22725 or IEE_RS23475.
- L-arginine [extracellular space] + Ornithine [cytosol] <-> L-arginine [cytosol] + Ornithine [extracellular space]. Y+Lat2 Utilized Transport, encoded by 1053189.3.3060.peg or 1053189.3.4453.peg or 1053189.3.4667.peg.
- Arsenobetaine [extracellular space] + ATP [cytosol] + H2O [cytosol] -> ADP [cytosol] + Arsenobetaine [cytosol] + H+ [cytosol] + phosphate [cytosol]. arsenobetaine transport in via ABC system, encoded by (IEE_RS14975 or IEE_RS12835) and (IEE_RS12830 or IEE_RS14980) and (IEE_RS14975 or IEE_RS12825).
- Arsenobetaine [extracellular space] + H+ [extracellular space] <-> Arsenobetaine [cytosol] + H+ [cytosol]. arsenobetaine transport in via proton symport, encoded by IEE_RS01325.
- L-asparagine [extracellular space] + H+ [extracellular space] <-> L-asparagine [cytosol] + H+ [cytosol]. L-asparagine reversible transport via proton symport, no gene assigned.
- arsenite [extracellular space] <-> arsenite [cytosol]. arsenite transport via diffusion, encoded by IEE_RS01390 or IEE_RS02725 or IEE_RS09895.
- arsenate [extracellular space] <-> arsenate [cytosol]. Arsenate transport via permease, encoded by IEE_RS09895 or IEE_RS02725 or IEE_RS01390.
- L-aspartate [extracellular space] + H+ [extracellular space] <-> L-aspartate [cytosol] + H+ [cytosol]. L-aspartate reversible transport via proton symport, encoded by IEE_RS18650 or IEE_RS17020.
- (R)-3-hydroxybutyrate [extracellular space] <-> (R)-3-hydroxybutyrate [cytosol]. Transport of (R)-3-hydroxybutanoate [extraorganism-cytosol](passive), encoded by IEE_RS15240.
- R R 2 3 Butanediol [cytosol] <-> R R 2 3 Butanediol [extracellular space]. R R butanediol transport inout via diffusion reversible, no gene assigned.
- ATP [cytosol] + Biotin [extracellular space] + H2O [cytosol] -> ADP [cytosol] + Biotin [cytosol] + H+ [cytosol] + phosphate [cytosol]. Biotin transport via ABC system, encoded by 1053189.3.1850_16.peg or 1053189.3.546_16.peg.
- Butyrate [extracellular space] + H+ [extracellular space] <-> Butyrate [cytosol] + H+ [cytosol]. Butyrate Transport via Proton Symport, Reversible, encoded by IEE_RS10495.
- Benzamide [extracellular space] + H+ [extracellular space] <-> Benzamide [cytosol] + H+ [cytosol]. Benzamide transport via proton symport, no gene assigned.
- benzoate [cytosol] -> benzoate [extracellular space]. beta-glucuronidase reaction product export Benzoate, no gene assigned.
- calcium(2+) [extracellular space] + H+ [cytosol] -> calcium(2+) [cytosol] + H+ [extracellular space]. Calcium transport via proton antiport, irreversible, encoded by WP_002113759.1 or IEE_RS23535.
- ATP [cytosol] + Cadmium [cytosol] + H2O [cytosol] -> ADP [cytosol] + Cadmium [extracellular space] + H+ [cytosol] + phosphate [cytosol]. cadmium transport out via ABC system (EC 3.6.3.3, 3.6.3.46), encoded by IEE_RS25720 or IEE_RS23580 or IEE_RS14490 or IEE_RS08690.
- Cadmium [cytosol] + H+ [extracellular space] + potassium [extracellular space] <-> Cadmium [extracellular space] + H+ [cytosol] + potassium [cytosol]. cadmium transport out via antiport, reversible, encoded by IEE_RS08670 or IEE_RS17200.
- potassium [extracellular space] <-> potassium [cytosol]. potassium transport via uniport reversible (facilitated diffusion), no gene assigned.
- H+ [extracellular space] + potassium [cytosol] -> H+ [cytosol] + potassium [extracellular space]. potassium proton antiporter irreversible, encoded by IEE_RS19290 or IEE_RS07420.
- ATP [cytosol] + H2O [cytosol] + potassium [extracellular space] -> ADP [cytosol] + H+ [extracellular space] + potassium [cytosol] + phosphate [cytosol]. H+/K+ Gastric/Non-Gastric P-ATPase And ABC ATPase (EC 3.6.3.10, 3.6.3.12), encoded by IEE_RS22170 or IEE_RS22175 or IEE_RS22165.
- H+ [extracellular space] + potassium [extracellular space] + Zinc [cytosol] <-> H+ [cytosol] + potassium [cytosol] + Zinc [extracellular space]. Zinc transport out via antiport, encoded by IEE_RS08670 or IEE_RS17200.
- ATP [cytosol] + H2O [cytosol] + Zinc [extracellular space] -> ADP [cytosol] + H+ [cytosol] + phosphate [cytosol] + Zinc [cytosol]. zinc transport via ABC system (EC 3.6.3.5), encoded by IEE_RS05915 and IEE_RS15945 and IEE_RS05910.
- cellobiose [extracellular space] + Phosphoenolpyruvate [cytosol] -> 6-Phospho-beta-D-glucosyl-(1,4)-D-glucose [cytosol] + Pyruvate [cytosol]. cellobiose transport via PEPPyr PTS, encoded by ((IEE_RS09495 or IEE_RS01440 or IEE_RS01470 or IEE_RS21935) and (IEE_RS01465 or IEE_RS09480 or IEE_RS01435 or IEE_RS21925)) or (IEE_RS21930 or IEE_RS01460 or IEE_RS01430).
- ATP [cytosol] + L-cysteinylglycine [extracellular space] + H2O [cytosol] -> ADP [cytosol] + L-cysteinylglycine [cytosol] + H+ [cytosol] + phosphate [cytosol]. L-cysteinylglycine transport via ABC system, encoded by (IEE_RS21375 or IEE_RS20035 or IEE_RS24790 or IEE_RS24565) or (IEE_RS20045 or IEE_RS21385 or IEE_RS21875 or IEE_RS14515 or IEE_RS24800 or IEE_RS24575 or IEE_RS15020) or (IEE_RS21380 or IEE_RS24795 or IEE_RS20040 or IEE_RS24570) or (IEE_RS21680 or IEE_RS16745 or IEE_RS24760 or IEE_RS20055 or IEE_RS24590 or IEE_RS27555 or IEE_RS12330 or IEE_RS15925 or IEE_RS09440 or IEE_RS24755 or IEE_RS21395 or IEE_RS24785 or IEE_RS09450 or IEE_RS24585 or IEE_RS09445 or IEE_RS12540).
- Choline [extracellular space] + H+ [extracellular space] <-> Choline [cytosol] + H+ [cytosol]. choline transport via proton symport, reversible, encoded by IEE_RS00295.
- Citrate [extracellular space] + H+ [extracellular space] -> Citrate [cytosol] + H+ [cytosol]. citrate transport in via proton symport, no gene assigned.
- CO2 [extracellular space] <-> CO2 [cytosol]. CO2 Transporter via Diffusion, no gene assigned.
- Co2+ [cytosol] <-> Co2+ [extracellular space]. cobalt transport in/out via permease (no H+), encoded by IEE_RS15880 or IEE_RS06885 or WP_002160605.1.
- ATP [cytosol] + crotonobetaine [extracellular space] + H2O [cytosol] -> ADP [cytosol] + crotonobetaine [cytosol] + H+ [cytosol] + phosphate [cytosol]. Crotono-betaine ABC transport, encoded by (IEE_RS12830 or IEE_RS14980) and (IEE_RS12825 or IEE_RS14975) and (IEE_RS12835 or IEE_RS14975).
- ATP [cytosol] + L-cysteine [extracellular space] + H2O [cytosol] -> ADP [cytosol] + L-cysteine [cytosol] + H+ [cytosol] + phosphate [cytosol]. L-cysteine transport via ABC system (EC 3.6.3.21), encoded by 1053189.3.1939_19.peg.
- D-alanine [extracellular space] + H+ [extracellular space] <-> D-alanine [cytosol] + H+ [cytosol]. D-Alanine Transport via Proton Symport, encoded by IEE_RS22500 or (unknown gene and IEE_RS22500).
- ATP [cytosol] + Dextrin [extracellular space] + H2O [cytosol] -> ADP [cytosol] + Dextrin [cytosol] + H+ [cytosol] + phosphate [cytosol]. Dextrin uptake via ABC transporter, no gene assigned.
- ATP [cytosol] + Gemcitabine [extracellular space] + H2O [cytosol] -> ADP [cytosol] + Gemcitabine [cytosol] + H+ [cytosol] + phosphate [cytosol]. Gemcitabine (2,2-difluorodeoxycytidine) Purine nucleoside ABC transporter, no gene assigned.
- 2,2-Difluorodeoxyuridine [cytosol] -> 2,2-Difluorodeoxyuridine [extracellular space]. 2,2-Difluorodeoxyuridine export, no gene assigned.
- ATP [cytosol] + 2-deoxy-D-ribose [extracellular space] + H2O [cytosol] -> ADP [cytosol] + 2-deoxy-D-ribose [cytosol] + H+ [cytosol] + phosphate [cytosol]. Deoxyribose transport via ABC system, encoded by IEE_RS22635 and IEE_RS22645 and IEE_RS22640 and IEE_RS22630.
- H+ [extracellular space] + D-serine [extracellular space] <-> H+ [cytosol] + D-serine [cytosol]. d_Serine transport via proton symport, encoded by IEE_RS22500.
- H+ [extracellular space] + D-lactate [extracellular space] <-> H+ [cytosol] + D-lactate [cytosol]. D-Lactate Transport via Proton Symport, no gene assigned.
- Ethanol [extracellular space] + H+ [extracellular space] <-> Ethanol [cytosol] + H+ [cytosol]. ethanol reversible transport via proton symport, no gene assigned.
- 5-Fluorocytosine [extracellular space] <-> 5-Fluorocytosine [cytosol]. 5-fluorocytosine transport via Faciliated Diffusion, encoded by 1053189.3.976.peg.
- ATP [cytosol] + Fe2+ [extracellular space] + H2O [cytosol] -> ADP [cytosol] + Fe2+ [cytosol] + H+ [cytosol] + phosphate [cytosol]. iron (II) transport via ABC system, encoded by IEE_RS22405 or IEE_RS22400 or IEE_RS03240.
- ATP [cytosol] + Fe3+ [extracellular space] + H2O [cytosol] -> ADP [cytosol] + Fe3+ [cytosol] + H+ [cytosol] + phosphate [cytosol]. iron (III) transport via ABC system (EC 3.6.3.30), no gene assigned.
- ATP [cytosol] + Ferrichrome [extracellular space] + H2O [cytosol] -> ADP [cytosol] + Ferrichrome [cytosol] + H+ [cytosol] + phosphate [cytosol]. Ferrichrome transport via ABC module, encoded by unknown gene and (IEE_RS23935 or IEE_RS09870 or IEE_RS00595) and unknown genes.
- ATP [cytosol] + 2 Citrate [extracellular space] + Fe3+ [extracellular space] + H2O [cytosol] -> ADP [cytosol] + 2 Citrate [cytosol] + Fe3+ [cytosol] + H+ [cytosol] + phosphate [cytosol]. iron (III) dicitrate transport via ABC system, encoded by IEE_RS15075 or IEE_RS09875.
- ATP [cytosol] + Folate [cytosol] + H2O [cytosol] -> ADP [cytosol] + Folate [extracellular space] + H+ [cytosol] + phosphate [cytosol]. Folate Transport by ABCa11, encoded by 1053189.3.5087_26.peg or 1053189.3.5088_27.peg or 1053189.3.5089_27.peg.
- Formate [extracellular space] + H+ [extracellular space] <-> Formate [cytosol] + H+ [cytosol]. formate transport in via proton symport, encoded by IEE_RS17475.
- D-Fructose [extracellular space] + Phosphoenolpyruvate [cytosol] -> D-Fructose 1-phosphate [cytosol] + Pyruvate [cytosol]. D-fructose transport via PEP:Pyr PTS, encoded by IEE_RS08745 and unknown gene and IEE_RS08745 and IEE_RS08745 and IEE_RS07060.
- D-Fructose [extracellular space] <-> D-Fructose [cytosol]. Transport of D-Fructose via Uniport, no gene assigned.
- galactitol [extracellular space] + Phosphoenolpyruvate [cytosol] -> Galactitol 1-phosphate [cytosol] + Pyruvate [cytosol]. Galactitol transport via PEP:Pyr PTS, encoded by IEE_RS07060 and unknown genes.
- D-Glucosamine [extracellular space] + Phosphoenolpyruvate [cytosol] -> D-Glucosamine 6-phosphate [cytosol] + Pyruvate [cytosol]. D-glucosamine transport via PEP:Pyr PTS, encoded by unknown gene and IEE_RS07060.
- ATP [cytosol] + gamma-butyrobetaine [extracellular space] + H2O [cytosol] -> ADP [cytosol] + gamma-butyrobetaine [cytosol] + H+ [cytosol] + phosphate [cytosol]. gbbtn[c] ABC transport, encoded by (IEE_RS14975 or IEE_RS12825) and (IEE_RS14980 or IEE_RS12830) and (IEE_RS12835 or IEE_RS14975).
- glycolaldehyde [extracellular space] <-> glycolaldehyde [cytosol]. Glycoaldehydye reversible transport, no gene assigned.
- D-gluconate [extracellular space] + H+ [extracellular space] <-> D-gluconate [cytosol] + H+ [cytosol]. D-gluconate transport via proton symport, reversible, encoded by IEE_RS15005.
- ATP [cytosol] + D-glucose [extracellular space] + H2O [cytosol] -> ADP [cytosol] + D-glucose [cytosol] + H+ [cytosol] + phosphate [cytosol]. D-glucose transport via ABC system (EC 3.6.3.17), encoded by IEE_RS11815 or IEE_RS16110.
- D-glucose [extracellular space] + Phosphoenolpyruvate [cytosol] -> D-Glucose 6-phosphate [cytosol] + Pyruvate [cytosol]. D-glucose transport via PEP:Pyr PTS, encoded by (unknown gene and IEE_RS00890 and unknown genes and IEE_RS07060 and unknown gene and IEE_RS00890) or (IEE_RS23825 and IEE_RS23825).
- L-glutamate [extracellular space] + H+ [extracellular space] <-> L-glutamate [cytosol] + H+ [cytosol]. L-glutamate transport via proton symport, reversible, encoded by (IEE_RS18865 or IEE_RS21415) or (IEE_RS18650 or IEE_RS17020).
- ATP [cytosol] + Glycyl-L-asparagine [extracellular space] + H2O [cytosol] -> ADP [cytosol] + Glycyl-L-asparagine [cytosol] + H+ [cytosol] + phosphate [cytosol]. Glycyl-L-asparagine transport via ABC system, encoded by (IEE_RS21375 or IEE_RS20035 or IEE_RS24790 or IEE_RS24565) or (IEE_RS20045 or IEE_RS21385 or IEE_RS24800 or IEE_RS24575 or IEE_RS15020 or IEE_RS21875 or IEE_RS14515) or (IEE_RS24570 or IEE_RS21380 or IEE_RS20040 or IEE_RS24795) or (IEE_RS16745 or IEE_RS21680 or IEE_RS24760 or IEE_RS20055 or IEE_RS24590 or IEE_RS15925 or IEE_RS12330 or IEE_RS27555 or IEE_RS24755 or IEE_RS09440 or IEE_RS21395 or IEE_RS24585 or IEE_RS24785 or IEE_RS09450 or IEE_RS12540 or IEE_RS09445).
- ATP [cytosol] + Glycyl-L-aspartate [extracellular space] + H2O [cytosol] -> ADP [cytosol] + Glycyl-L-aspartate [cytosol] + H+ [cytosol] + phosphate [cytosol]. Glycyl-L-aspartate transport via ABC system, encoded by (IEE_RS24790 or IEE_RS24565 or IEE_RS20035 or IEE_RS21375) or (IEE_RS20045 or IEE_RS21385 or IEE_RS21875 or IEE_RS14515 or IEE_RS24800 or IEE_RS24575 or IEE_RS15020) or (IEE_RS24570 or IEE_RS20040 or IEE_RS24795 or IEE_RS21380) or (IEE_RS12540 or IEE_RS09445 or IEE_RS24585 or IEE_RS24785 or IEE_RS09450 or IEE_RS24755 or IEE_RS21395 or IEE_RS09440 or IEE_RS15925 or IEE_RS27555 or IEE_RS12330 or IEE_RS24590 or IEE_RS20055 or IEE_RS24760 or IEE_RS16745 or IEE_RS21680).
- ATP [cytosol] + glycine betaine [extracellular space] + H2O [cytosol] -> ADP [cytosol] + glycine betaine [cytosol] + H+ [cytosol] + phosphate [cytosol]. Glycine betaine transport via ABC system, encoded by ((IEE_RS12835 or IEE_RS14975) and (IEE_RS14980 or IEE_RS12830) and (IEE_RS12825 or IEE_RS14975)) or (IEE_RS14980 or IEE_RS12830).
- glycine betaine [extracellular space] + H+ [extracellular space] <-> glycine betaine [cytosol] + H+ [cytosol]. Glycine betaine transport via proton symport, reversible, encoded by IEE_RS01325.
- ATP [cytosol] + Glycerol 3-phosphate [extracellular space] + H2O [cytosol] -> ADP [cytosol] + Glycerol 3-phosphate [cytosol] + H+ [cytosol] + phosphate [cytosol]. sn-Glycerol 3-phosphate transport via ABC system (EC 3.6.3.20), encoded by IEE_RS11800 or IEE_RS11795.
- Glycerol 3-phosphate [extracellular space] + H+ [extracellular space] -> Glycerol 3-phosphate [cytosol] + H+ [cytosol]. glycerol-3-phosphate transport in via proton symport irreversible, encoded by IEE_RS22670 or WP_002201776.1.
- ATP [cytosol] + Gly-Cys [extracellular space] + H2O [cytosol] -> ADP [cytosol] + Gly-Cys [cytosol] + H+ [cytosol] + phosphate [cytosol]. Gly-Cys ABC transporter, encoded by (IEE_RS24790 or IEE_RS24565 or IEE_RS20035 or IEE_RS21375) or (IEE_RS20045 or IEE_RS21385 or IEE_RS14515 or IEE_RS21875 or IEE_RS24800 or IEE_RS24575 or IEE_RS15020) or (IEE_RS24570 or IEE_RS21380 or IEE_RS24795 or IEE_RS20040) or (IEE_RS24590 or IEE_RS24760 or IEE_RS20055 or IEE_RS21680 or IEE_RS16745 or IEE_RS09445 or IEE_RS12540 or IEE_RS09450 or IEE_RS24785 or IEE_RS24585 or IEE_RS09440 or IEE_RS21395 or IEE_RS24755 or IEE_RS12330 or IEE_RS27555 or IEE_RS15925).
- Glycerol [cytosol] <-> Glycerol [extracellular space]. Glycerol Transport via Channel, encoded by IEE_RS20830.
- ATP [cytosol] + Glycyl-L-glutamine [extracellular space] + H2O [cytosol] -> ADP [cytosol] + Glycyl-L-glutamine [cytosol] + H+ [cytosol] + phosphate [cytosol]. Glycyl-L-glutamine transport via ABC system, encoded by (IEE_RS24565 or IEE_RS24790 or IEE_RS20035 or IEE_RS21375) or (IEE_RS14515 or IEE_RS21875 or IEE_RS15020 or IEE_RS24800 or IEE_RS24575 or IEE_RS21385 or IEE_RS20045) or (IEE_RS21380 or IEE_RS24795 or IEE_RS20040 or IEE_RS24570) or (IEE_RS12540 or IEE_RS09445 or IEE_RS24585 or IEE_RS09450 or IEE_RS24785 or IEE_RS21395 or IEE_RS24755 or IEE_RS09440 or IEE_RS15925 or IEE_RS27555 or IEE_RS12330 or IEE_RS24590 or IEE_RS24760 or IEE_RS20055 or IEE_RS16745 or IEE_RS21680).